One subsystem of 1750.7 (emmamglass/ProbioticsAndWomensHealth), a genome-scale metabolic model of Arachnia propionica: 3 reactions and 2 genes.
The model file names no subsystems; reactions are grouped by the subsystem or pathway that their identifiers have in BiGG, VMH, KEGG or MetaCyc, so a group may be only a fragment of its pathway.
Identifiers like care:LT85_0244 are KEGG genes, often of other species, which seem to stand in for this genome's matching genes.

1. rxn07804, EC 1.-.-.-
   Trinitrotoluene + 2 NADPH + 2 H+ <-> 4-Hydroxylamino-2,6-dinitrotoluene + H2O + 2 NADP  (cytosol)
   Genes: care:LT85_0244 or ppc:HMPREF9154_0164

2. rxn07807, EC 1.-.-.-
   2 NADH + 2 H+ + Trinitrotoluene <-> H2O + 2 NAD + 4-Hydroxylamino-2,6-dinitrotoluene  (cytosol)
   Genes: care:LT85_0244 or ppc:HMPREF9154_0164

3. rxn07832, EC 1.-.-.-
   2 NADH + 2 H+ + Trinitrotoluene <-> 2-Hydroxylamino-4,6-dinitrotoluene + H2O + 2 NAD  (cytosol)
   Genes: care:LT85_0244 or ppc:HMPREF9154_0164

Genes: care:LT85_0244, ppc:HMPREF9154_0164

Subsystem: Nitrotoluene degradation